AGORA2 Bacillus cereus B4264: Urea cycle
Organism: Bacillus cereus B4264
10 reactions and 22 genes.

1. N-acetylglutamate synthase, EC 2.3.1.1
   Acetyl-CoA + L-glutamate -> N-acetyl-L-glutamate(2-) + Coenzyme A + proton  (cytosol)
   Genes: 405532.5.4094_19_1.peg or 405532.5.4094_19_1.peg

2. Acetylornithine deacetylase, reversible, EC 3.5.1.14, 3.5.1.16
   N(2)-acetyl-L-ornithine + Water <-> Acetate + Ornithine  (cytosol)
   Genes: 405532.5.306_14.peg or 405532.5.4092_8.peg

3. Glycine Amidinotransferase, Cytosolic, EC 2.1.4.1
   L-arginine + Glycine <-> guanidinoacetic acid + Ornithine  (cytosol)
   Genes: WP_000667676.1 or WP_000667661.1 or BCB4264_RS03510 or BCB4264_RS16690

4. ornithine carbamoyltransferase, EC 2.1.3.3
   Carbamoyl phosphate + Ornithine <-> L-citrulline + proton + hydrogenphosphate  (cytosol)
   Genes: 405532.5.355_21.peg or 405532.5.4091_21.peg

5. L Citrulline N5 carbamoyldihydrolase
   L-citrulline + Water + 2 proton -> Carbon dioxide + Ammonium + Ornithine  (cytosol)
   Genes: BCB4264_RS05215 or WP_000337595.1 or BCB4264_RS11815 or WP_000285234.1

6. Ornithine Decarboxylase, EC 4.1.1.17
   proton + Ornithine -> Carbon dioxide + Putrescine  (cytosol)
   Genes: WP_000280634.1 or BCB4264_RS07300

7. Spermidine Synthase, EC 2.5.1.16
   S-Adenosylmethioninamine + Putrescine -> 5-Methylthioadenosine + proton + Spermidine  (cytosol)
   Genes: BCB4264_RS26270 or WP_001123963.1 or WP_000424696.1 or BCB4264_RS27045

8. N-acetyl-g-glutamyl-phosphate reductase, EC 1.2.1.38
   2-acetamido-5-oxopentanoate + Nicotinamide adenine dinucleotide phosphate + hydrogenphosphate <-> N-acetyl-L-gamma-glutamyl phosphate(3-) + proton + Nicotinamide adenine dinucleotide phosphate - reduced  (cytosol)
   Genes: 405532.5.4093_5.peg

9. Arginase, EC 3.5.3.1
   L-arginine + Water -> Ornithine + Urea  (cytosol)
   Genes: BCB4264_RS00945 or WP_000711563.1

10. L-Glutamate 5-Semialdehyde Dehydratase (Spontaneous)
   L-Glutamate 5-semialdehyde -> 1-Pyrroline-5-carboxylate + Water + proton  (cytosol)